AGORA2 Escherichia coli KTE216: Squalene and cholesterol synthesis
Organism: Escherichia coli KTE216
4 reactions and 8 genes.

- (R)-5-Diphosphomevalonate + ATP → ADP + CO2 + Isopentenyl diphosphate + phosphate in the cytosol. Diphosphomevalonate Decarboxylase, Cytosol, encoded by WP_000137653.1.
- Isopentenyl diphosphate ⇌ Dimethylallyl diphosphate in the cytosol. Isopentenyl-Diphosphate D-Isomerase (EC 5.3.3.2), encoded by WP_001192798.1 or A177_RS02420.
- Farnesyl diphosphate ⇌ alpha-Farnesene + Diphosphate in the cytosol. (2E,6E)-farnesyl-diphosphate diphosphate-lyase(alpha-farnesene-forming), encoded by A177_RS04830 or WP_001296258.1.
- ATP + (R)-mevalonate → (R)-5-phosphonatomevalonate(3-) + ADP + H+ in the cytosol. Mevalonate Kinase (ATP) Cytosol, encoded by WP_001219313.1 or WP_000559091.1 or A177_RS03035.

Genes: WP_000137653.1, A177_RS04830, WP_001296258.1, WP_001192798.1, A177_RS02420, WP_001219313.1, WP_000559091.1, A177_RS03035